# Metabolic pathways - Staphylococcus taiwanensis (part 5 of 6)
KEGG pathway stas01100
Organism: Staphylococcus taiwanensis (Prokaryotes > Bacteria > Bacilli > Staphylococcus)
Derived from the reference map by orthology, which does not show that the pathway is active here.

Further reactions:
  Tetrahydrofolate <=> 5,10-Methenyltetrahydrofolate. 5'-Phosphoribosylglycinamide + 5,10-Methenyltetrahydrofolate + H2O <=> 5'-Phosphoribosyl-N-formylglycinamide + Tetrahydrofolate (R04326, EC 2.1.2.2). Catalysed by phosphoribosylglycinamide formyltransferase 1: purN.
  Folate <=> Tetrahydrofolate. Tetrahydrofolate + 2 NADP+ <=> Folate + 2 NADPH + 2 H+ (R00940, EC 1.5.1.3). Catalysed by dihydrofolate reductase: HYI43_06890.
  Dihydrofolate <=> Folate. Dihydrofolate + NADP+ <=> Folate + NADPH + H+ (R02236, EC 1.5.1.3). Catalysed by dihydrofolate reductase: HYI43_06890.
  L-Methionine <=> Methanethiol. O-Acetyl-L-homoserine + Methanethiol <=> L-Methionine + Acetate (R00651, EC 2.5.1.49). Catalysed by O-acetylhomoserine (thiol)-lyase: HYI43_02765.
  P1,P4-Bis(5'-adenosyl)tetraphosphate <=> ADP. P1,P4-Bis(5'-adenosyl)tetraphosphate + H2O <=> 2 ADP (R00125, EC 3.6.1.41). Catalysed by bis(5'-nucleosyl)-tetraphosphatase (symmetrical): yqeK (HYI43_06145).
  Adenosine <=> Adenine. Adenosine + Orthophosphate <=> Adenine + alpha-D-Ribose 1-phosphate (R01561, EC 2.4.2.1). Catalysed by purine-nucleoside phosphorylase: deoD; purine-nucleoside/S-methyl-5'-thioadenosine phosphorylase / adenosine deaminase: pgeF.
  AMP <=> Adenine. AMP + Diphosphate <=> Adenine + 5-Phospho-alpha-D-ribose 1-diphosphate (R00190, EC 2.4.2.7). Catalysed by adenine phosphoribosyltransferase: HYI43_05950.
  dATP <=> dADP. dATP + Pyruvate <=> dADP + Phosphoenolpyruvate (R01138, EC 2.7.1.40). Catalysed by pyruvate kinase: pyk.
  dADP <=> dAMP. ATP + dAMP <=> ADP + dADP (R01547, EC 2.7.4.3). Catalysed by adenylate kinase: HYI43_03895.
  Deoxyadenosine <=> Adenine. Deoxyadenosine + Orthophosphate <=> Adenine + 2-Deoxy-D-ribose 1-phosphate (R02557, EC 2.4.2.1). Catalysed by purine-nucleoside phosphorylase: deoD.
  dAMP <=> Deoxyadenosine. ATP + Deoxyadenosine <=> ADP + dAMP (R02089, EC 2.7.1.76). Catalysed by deoxyadenosine/deoxycytidine kinase: HYI43_10945.
  L-Methionine <=> L-Methionine S-oxide. L-Methionine + Thioredoxin disulfide + H2O <=> L-Methionine S-oxide + Thioredoxin (R02025, EC 1.8.4.14). Catalysed by L-methionine (R)-S-oxide reductase: HYI43_05580.
  1-(5'-Phosphoribosyl)-5-amino-4-imidazolecarboxamide <=> 5-Amino-4-imidazolecarboxyamide. 1-(5'-Phosphoribosyl)-5-amino-4-imidazolecarboxamide + Diphosphate <=> 5-Amino-4-imidazolecarboxyamide + 5-Phospho-alpha-D-ribose 1-diphosphate (R04378, EC 2.4.2.7). Catalysed by adenine phosphoribosyltransferase: HYI43_05950.
  Hypoxanthine <=> Deoxyinosine. Deoxyinosine + Orthophosphate <=> Hypoxanthine + 2-Deoxy-D-ribose 1-phosphate (R02748, EC 2.4.2.1). Catalysed by purine-nucleoside phosphorylase: deoD.
  IMP <=> Hypoxanthine. IMP + Diphosphate <=> Hypoxanthine + 5-Phospho-alpha-D-ribose 1-diphosphate (R01132, EC 2.4.2.8). Catalysed by hypoxanthine phosphoribosyltransferase: hpt.
  IMP <=> GMP. IMP + Ammonia + NADP+ <=> GMP + NADPH + H+ (R01134, EC 1.7.1.7). Catalysed by GMP reductase: guaC (HYI43_07300).
  Dimethylallyl diphosphate <=> tRNA containing 6-isopentenyladenosine. Dimethylallyl diphosphate + tRNA adenine <=> Diphosphate + tRNA containing 6-isopentenyladenosine (R01122, EC 2.5.1.75). Catalysed by tRNA dimethylallyltransferase: miaA (HYI43_07455).
  3-Methyl-2-oxobutanoic acid <=> [Dihydrolipoyllysine-residue (2-methylpropanoyl)transferase] S-(2-methylpropanoyl)dihydrolipoyllysine. 3-Methyl-2-oxobutanoic acid + Enzyme N6-(lipoyl)lysine <=> [Dihydrolipoyllysine-residue (2-methylpropanoyl)transferase] S-(2-methylpropanoyl)dihydrolipoyllysine + CO2 (R01701, EC 1.2.4.4). Catalysed by 2-oxoisovalerate dehydrogenase E1 component subunit alpha: HYI43_06510; 2-oxoisovalerate dehydrogenase E1 component subunit beta: HYI43_06515.
  2-Oxobutanoate <=> 2-(alpha-Hydroxypropyl)thiamine diphosphate. 2-Oxobutanoate + Thiamin diphosphate <=> 2-(alpha-Hydroxypropyl)thiamine diphosphate + CO2 (R10996, EC 1.2.4.4). Catalysed by 2-oxoisovalerate dehydrogenase E1 component subunit alpha: HYI43_06510; 2-oxoisovalerate dehydrogenase E1 component subunit beta: HYI43_06515.
  2-(alpha-Hydroxypropyl)thiamine diphosphate <=> Enzyme N6-(S-propyldihydrolipoyl)lysine. 2-(alpha-Hydroxypropyl)thiamine diphosphate + Enzyme N6-(lipoyl)lysine <=> Enzyme N6-(S-propyldihydrolipoyl)lysine + Thiamin diphosphate (R10997, EC 1.2.4.4). Catalysed by 2-oxoisovalerate dehydrogenase E1 component subunit alpha: HYI43_06510; 2-oxoisovalerate dehydrogenase E1 component subunit beta: HYI43_06515.
  (S)-3-Methyl-2-oxopentanoic acid <=> [Dihydrolipoyllysine-residue (2-methylpropanoyl)transferase] S-(2-methylbutanoyl)dihydrolipoyllysine. (S)-3-Methyl-2-oxopentanoic acid + Enzyme N6-(lipoyl)lysine <=> [Dihydrolipoyllysine-residue (2-methylpropanoyl)transferase] S-(2-methylbutanoyl)dihydrolipoyllysine + CO2 (R04225, EC 1.2.4.4). Catalysed by 2-oxoisovalerate dehydrogenase E1 component subunit alpha: HYI43_06510; 2-oxoisovalerate dehydrogenase E1 component subunit beta: HYI43_06515.
  (S)-2-Methylbutanoyl-CoA <=> [Dihydrolipoyllysine-residue (2-methylpropanoyl)transferase] S-(2-methylbutanoyl)dihydrolipoyllysine. (S)-2-Methylbutanoyl-CoA + Enzyme N6-(dihydrolipoyl)lysine <=> CoA + [Dihydrolipoyllysine-residue (2-methylpropanoyl)transferase] S-(2-methylbutanoyl)dihydrolipoyllysine (R03174, EC 2.3.1.168). Catalysed by 2-oxoisovalerate dehydrogenase E2 component (dihydrolipoyl transacylase): HYI43_06520.
  D-Fructose <=> D-Fructose 6-phosphate. ATP + D-Fructose <=> ADP + D-Fructose 6-phosphate (R00760, EC 2.7.1.4). Catalysed by fructokinase: HYI43_04735.
  D-Fructose 1-phosphate <=> Glycerone phosphate. D-Fructose 1-phosphate <=> Glycerone phosphate + D-Glyceraldehyde (R02568, EC 4.1.2.13). Catalysed by fructose-bisphosphate aldolase, class I: HYI43_02075; fructose-bisphosphate aldolase, class II: HYI43_04325.
  D-Fructose 1-phosphate <=> D-Fructose 1,6-bisphosphate. ATP + D-Fructose 1-phosphate <=> ADP + D-Fructose 1,6-bisphosphate (R13203, EC 2.7.1.56). Catalysed by 1-phosphofructokinase: pfkB (HYI43_10165).
  D-Fructose <=> D-Fructose 1-phosphate. Protein N(pi)-phospho-L-histidine + D-Fructose <=> Protein histidine + D-Fructose 1-phosphate (R03232, EC 2.7.1.202). Catalysed by fructose PTS system EIIBC or EIIC component: HYI43_10160.
  alpha-D-Glucose <=> beta-D-Glucose (R01602, EC 5.1.3.3). Catalysed by aldose 1-epimerase: HYI43_03395.
  beta-D-Glucose <=> beta-D-Glucose 6-phosphate. ATP + beta-D-Glucose <=> ADP + beta-D-Glucose 6-phosphate (R01600, EC 2.7.1.2). Catalysed by glucokinase: HYI43_06370.
  alpha-D-Glucose 6-phosphate <=> alpha-D-Glucose. Protein N(pi)-phospho-L-histidine + D-Glucose <=> Protein histidine + alpha-D-Glucose 6-phosphate (R02738, EC 2.7.1.199). Catalysed by sugar PTS system EIIA component: HYI43_06910; maltose/glucose PTS system EIICB component: HYI43_01605; glucose PTS system EIICBA or EIICB component: HYI43_02430.
  Cytidine <=> Uridine. Cytidine + H2O <=> Uridine + Ammonia (R01878, EC 3.5.4.5). Catalysed by cytidine deaminase: cdd (HYI43_06265).
  Cytidine <=> Cytosine. Cytidine + Orthophosphate <=> Cytosine + alpha-D-Ribose 1-phosphate (R02296, EC 2.4.2.2). Catalysed by pyrimidine-nucleoside phosphorylase: HYI43_04265.
  CMP <=> Cytidine. ATP + Cytidine <=> ADP + CMP (R00513, EC 2.7.1.48). Catalysed by uridine kinase: udk (HYI43_06075).
  CMP <=> Cytidine. UTP + Cytidine <=> UDP + CMP (R00516). Catalysed by uridine kinase: udk.
  CMP <=> Cytidine. GTP + Cytidine <=> GDP + CMP (R00517, EC 2.7.1.48). Catalysed by uridine kinase: udk.
  CMP <=> Cytidine. dATP + Cytidine <=> dADP + CMP (R01548). Catalysed by uridine kinase: udk.
  CMP <=> Cytidine. dGTP + Cytidine <=> dGDP + CMP (R02091). Catalysed by uridine kinase: udk.
  CMP <=> Cytidine. dCTP + Cytidine <=> dCDP + CMP (R02371). Catalysed by uridine kinase: udk.
  CMP <=> Cytidine. dUTP + Cytidine <=> dUDP + CMP (R02372). Catalysed by uridine kinase: udk.
  CDP <=> CMP. ATP + CMP <=> ADP + CDP (R00512, EC 2.7.4.25). Catalysed by CMP/dCMP kinase: HYI43_06675.
  dUDP <=> dUMP. ATP + dUMP <=> ADP + dUDP (R02098, EC 2.7.4.9). Catalysed by dTMP kinase: HYI43_11575.
  dUMP <=> dCMP. dCMP + H2O <=> dUMP + Ammonia (R01663, EC 3.5.4.12). Catalysed by dCMP deaminase: HYI43_06165.
  D-Lysine <=> 6-Amino-2-oxohexanoate. D-Lysine + 2-Oxo acid <=> 6-Amino-2-oxohexanoate + D-Amino acid (R02851, EC 2.6.1.21). Catalysed by D-alanine transaminase: dat.
  L-Serine <=> Dehydroalanine. L-Serine <=> Dehydroalanine + H2O (R00590, EC 4.3.1.17). Catalysed by L-serine dehydratase: HYI43_02515, sdaAA.
  L-Serine <=> 5,10-Methylenetetrahydromethanopterin. L-Serine + 5,6,7,8-Tetrahydromethanopterin <=> 5,10-Methylenetetrahydromethanopterin + Glycine + H2O (R09099, EC 2.1.2.1). Catalysed by glycine hydroxymethyltransferase: HYI43_04385.
  Heme <=> Heme O. Heme + H2O + trans,trans-Farnesyl diphosphate <=> Heme O + Diphosphate (R07411, EC 2.5.1.141). Catalysed by heme o synthase: HYI43_08630.
  Heme O <=> Heme A. Heme O + H2O + 2 Acceptor <=> Heme A + 2 Reduced acceptor (R07412, EC 1.17.99.9). Catalysed by heme a synthase: HYI43_08635.
  Hydroxyproline <=> L-1-Pyrroline-3-hydroxy-5-carboxylate. Hydroxyproline + NAD+ <=> L-1-Pyrroline-3-hydroxy-5-carboxylate + NADH + H+ (R03291, EC 1.5.1.2). Catalysed by pyrroline-5-carboxylate reductase: proC.
  Hydroxyproline <=> L-1-Pyrroline-3-hydroxy-5-carboxylate. Hydroxyproline + NADP+ <=> L-1-Pyrroline-3-hydroxy-5-carboxylate + NADPH + H+ (R03293, EC 1.5.1.2). Catalysed by pyrroline-5-carboxylate reductase: proC.
  alpha-D-Ribose 1-phosphate <=> D-Ribose 5-phosphate (R01057, EC 5.4.2.2, 5.4.2.7). Catalysed by phosphoglucomutase: HYI43_01260; phosphopentomutase: deoB (HYI43_04270).
  UMP <=> Uracil. UMP + Diphosphate <=> Uracil + 5-Phospho-alpha-D-ribose 1-diphosphate (R00966, EC 2.4.2.9). Catalysed by uracil phosphoribosyltransferase: upp (HYI43_04390); pyrimidine operon attenuation protein / uracil phosphoribosyltransferase: pyrR (HYI43_07980).
  UMP <=> Uridine. UTP + Uridine <=> UDP + UMP (R00967). Catalysed by uridine kinase: udk.
  UMP <=> Uridine. GTP + Uridine <=> GDP + UMP (R00968, EC 2.7.1.48). Catalysed by uridine kinase: udk.
  UMP <=> Uridine. ITP + Uridine <=> IDP + UMP (R00970). Catalysed by uridine kinase: udk.
  UMP <=> Uridine. dGTP + Uridine <=> dGDP + UMP (R01880). Catalysed by uridine kinase: udk.
  UMP <=> Uridine. dTTP + Uridine <=> dTDP + UMP (R02097). Catalysed by uridine kinase: udk.
  UMP <=> Uridine. dCTP + Uridine <=> dCDP + UMP (R02327). Catalysed by uridine kinase: udk.
  UMP <=> Uridine. dUTP + Uridine <=> dUDP + UMP (R02332). Catalysed by uridine kinase: udk.
  Thiamin diphosphate <=> Thiamin monophosphate. Thiamin diphosphate + H2O <=> Thiamin monophosphate + Orthophosphate (R00615, EC 3.6.1.-). Catalysed by ribosome biogenesis GTPase / thiamine phosphate phosphatase: rsgA.
  Thiamin diphosphate <=> Thiamin triphosphate. Thiamin diphosphate + ADP <=> Thiamin triphosphate + AMP (R11319, EC 2.7.4.3). Catalysed by adenylate kinase: HYI43_03895.
  Inositol 1-phosphate <=> myo-Inositol. Inositol 1-phosphate + H2O <=> myo-Inositol + Orthophosphate (R01185, EC 3.1.3.25). Catalysed by myo-inositol-1(or 4)-monophosphatase: HYI43_08680.
  Links Menaquinol and Menaquinone. 2 Menaquinol + Oxygen + n H+ <=> 2 Menaquinone + 2 H2O + n H+ (R09492, EC 7.1.1.5). Catalysed by cytochrome aa3-600 menaquinol oxidase subunit II: qoxA (HYI43_08905); cytochrome aa3-600 menaquinol oxidase subunit I: qoxB (HYI43_08910); cytochrome aa3-600 menaquinol oxidase subunit III: qoxC (HYI43_08915); cytochrome aa3-600 menaquinol oxidase subunit IV: qoxD (HYI43_08920).
  Menaquinone <=> Menaquinol. Menaquinone + H+ + NADH <=> Menaquinol + NAD+ (R02964, EC 1.6.5.2). Catalysed by NAD(P)H dehydrogenase (quinone): HYI43_00720.
  2-Polyprenyl-6-methoxy-1,4-benzoquinone <=> 2-Polyprenyl-3-methyl-6-methoxy-1,4-benzoquinone. 2-Polyprenyl-6-methoxy-1,4-benzoquinone + S-Adenosyl-L-methionine <=> 2-Polyprenyl-3-methyl-6-methoxy-1,4-benzoquinone + S-Adenosyl-L-homocysteine (R08774). Catalysed by demethylmenaquinone methyltransferase / 2-methoxy-6-polyprenyl-1,4-benzoquinol methylase: HYI43_06705.
  Links Ubiquinol and Ubiquinone. 2 Ubiquinol + Oxygen + 4 H+ <=> 2 Ubiquinone + 2 H2O + 4 H+ (R11325, EC 7.1.1.7). Catalysed by cytochrome bd ubiquinol oxidase subunit I: HYI43_08785; cytochrome bd ubiquinol oxidase subunit II: HYI43_08780.
  L-Homocysteine <=> Hydrogen sulfide. L-Homocysteine + H2O <=> Hydrogen sulfide + Ammonia + 2-Oxobutanoate (R01283, EC 4.4.1.2). Catalysed by cystathionine gamma-lyase / homocysteine desulfhydrase: HYI43_11695.
  UDP-N-acetylmuramoyl-L-alanyl-gamma-D-glutamyl-meso-2,6-diaminopimelate <=> UDP-N-acetylmuramoyl-L-alanyl-D-glutamyl-6-carboxy-L-lysyl-D-alanyl-D-alanine. ATP + UDP-N-acetylmuramoyl-L-alanyl-gamma-D-glutamyl-meso-2,6-diaminopimelate + D-Alanyl-D-alanine <=> ADP + Orthophosphate + UDP-N-acetylmuramoyl-L-alanyl-D-glutamyl-6-carboxy-L-lysyl-D-alanyl-D-alanine (R04617, EC 6.3.2.10). Catalysed by UDP-N-acetylmuramoyl-tripeptide--D-alanyl-D-alanine ligase: HYI43_04535.
  UDP-N-acetylmuramoyl-L-alanyl-D-glutamyl-6-carboxy-L-lysyl-D-alanyl-D-alanine <=> Undecaprenyl-diphospho-N-acetylmuramoyl-L-alanyl-D-glutamyl-meso-2,6-diaminopimeloyl-D-alanyl-D-alanine. UDP-N-acetylmuramoyl-L-alanyl-D-glutamyl-6-carboxy-L-lysyl-D-alanyl-D-alanine + di-trans,poly-cis-Undecaprenyl phosphate <=> UMP + Undecaprenyl-diphospho-N-acetylmuramoyl-L-alanyl-D-glutamyl-meso-2,6-diaminopimeloyl-D-alanyl-D-alanine (R05630, EC 2.7.8.13). Catalysed by phospho-N-acetylmuramoyl-pentapeptide-transferase: HYI43_08070.
  Undecaprenyl-diphospho-N-acetylmuramoyl-L-alanyl-D-glutamyl-meso-2,6-diaminopimeloyl-D-alanyl-D-alanine <=> Undecaprenyl-diphospho-N-acetylmuramoyl-(N-acetylglucosamine)-L-alanyl-D-glutamyl-meso-2,6-diaminopimeloyl-D-alanyl-D-alanine. Undecaprenyl-diphospho-N-acetylmuramoyl-L-alanyl-D-glutamyl-meso-2,6-diaminopimeloyl-D-alanyl-D-alanine + UDP-N-acetyl-alpha-D-glucosamine <=> Undecaprenyl-diphospho-N-acetylmuramoyl-(N-acetylglucosamine)-L-alanyl-D-glutamyl-meso-2,6-diaminopimeloyl-D-alanyl-D-alanine + UDP (R05032, EC 2.4.1.227). Catalysed by UDP-N-acetylglucosamine--N-acetylmuramyl-(pentapeptide) pyrophosphoryl-undecaprenol N-acetylglucosamine transferase: HYI43_06930.
  Sucrose <=> D-Glucose + D-Fructose. Sucrose + H2O <=> D-Fructose + D-Glucose (R00801, EC 3.2.1.20, 3.2.1.26). Catalysed by alpha-glucosidase: HYI43_06555; beta-fructofuranosidase: HYI43_01885, HYI43_04730.
  alpha,alpha'-Trehalose 6-phosphate <=> D-Glucose. H2O + alpha,alpha'-Trehalose 6-phosphate <=> D-Glucose + D-Glucose 6-phosphate (R00837, EC 3.2.1.93). Catalysed by trehalose-6-phosphate hydrolase: treC (HYI43_11635).
  D-Glucuronolactone <=> D-Glucarate. D-Glucuronolactone + NAD+ + 2 H2O <=> D-Glucarate + NADH + H+ (R02957, EC 1.2.1.3). Catalysed by aldehyde dehydrogenase (NAD+): HYI43_02560, HYI43_04340.
  O-Succinyl-L-homoserine <=> 2-Oxobutanoate. O-Succinyl-L-homoserine + H2O <=> 2-Oxobutanoate + Succinate + Ammonia (R00999, EC 2.5.1.48). Catalysed by cystathionine gamma-synthase: HYI43_11930.
  O-Succinyl-L-homoserine <=> L-Homocysteine. O-Succinyl-L-homoserine + Hydrogen sulfide <=> L-Homocysteine + Succinate (R01288, EC 2.5.1.48). Catalysed by cystathionine gamma-synthase: HYI43_11930.
  Indole-3-acetaldehyde <=> Indole-3-acetate. Indole-3-acetaldehyde + NAD+ + H2O <=> Indole-3-acetate + NADH + H+ (R02678, EC 1.2.1.3). Catalysed by aldehyde dehydrogenase (NAD+): HYI43_02560, HYI43_04340.
  3-Hydroxyanthranilate <=> Cinnavalininate. 2 3-Hydroxyanthranilate + 4 Oxygen <=> Cinnavalininate + 2 Superoxide + 2 Hydrogen peroxide + 2 H+ (R02670, EC 1.11.1.6). Catalysed by catalase: HYI43_07315.
  Nicotinate D-ribonucleotide <=> Nicotinate. Nicotinate D-ribonucleotide + Diphosphate + ADP + Orthophosphate <=> Nicotinate + 5-Phospho-alpha-D-ribose 1-diphosphate + ATP + H2O + H+ (R01724, EC 6.3.4.21). Catalysed by nicotinate phosphoribosyltransferase: HYI43_04895.
  Nicotinate D-ribonucleoside <=> Nicotinate. Nicotinate D-ribonucleoside + Orthophosphate <=> Nicotinate + alpha-D-Ribose 1-phosphate + H+ (R02295, EC 2.4.2.1). Catalysed by purine-nucleoside phosphorylase: deoD.
  NAD+ <=> NADP+. ATP + NAD+ <=> ADP + NADP+ (R00104, EC 2.7.1.23). Catalysed by NAD+ kinase: HYI43_09130.
  NAD+ <=> Nicotinamide. NAD+ + Histone N6-acetyl-L-lysine + H2O <=> Nicotinamide + Histone-L-lysine + O-Acetyl-ADP-ribose + H+ (R10633, EC 2.3.1.286). Catalysed by NAD-dependent protein deacetylase/lipoamidase: HYI43_03960.
  NAD+ <=> Nicotinamide. NAD+ + Protein N6-acetyl-L-lysine + H2O <=> Nicotinamide + Protein lysine + O-Acetyl-ADP-ribose + H+ (R10634, EC 2.3.1.286). Catalysed by NAD-dependent protein deacetylase/lipoamidase: HYI43_03960.
  dGDP <=> dGTP. dGTP + Pyruvate <=> dGDP + Phosphoenolpyruvate (R01858, EC 2.7.1.40). Catalysed by pyruvate kinase: pyk.
  dGDP <=> dGMP. ATP + dGMP <=> ADP + dGDP (R02090, EC 2.7.4.8). Catalysed by guanylate kinase: gmk.
  dCDP <=> dCMP. ATP + dCMP <=> ADP + dCDP (R01665, EC 2.7.4.25). Catalysed by CMP/dCMP kinase: HYI43_06675.
  Links Enzyme N6-(lipoyl)lysine + 4-Methyl-2-oxopentanoate and [Dihydrolipoyllysine-residue (2-methylpropanoyl)transferase] S-(3-methylbutanoyl)dihydrolipoyllysine. 4-Methyl-2-oxopentanoate + Enzyme N6-(lipoyl)lysine <=> [Dihydrolipoyllysine-residue (2-methylpropanoyl)transferase] S-(3-methylbutanoyl)dihydrolipoyllysine + CO2 (R01702, EC 1.2.4.4). Catalysed by 2-oxoisovalerate dehydrogenase E1 component subunit alpha: HYI43_06510; 2-oxoisovalerate dehydrogenase E1 component subunit beta: HYI43_06515.
  L-Alanine <=> Pyruvate. L-Alanine + NAD+ + H2O <=> Pyruvate + Ammonia + NADH + H+ (R00396, EC 1.4.1.1). Catalysed by alanine dehydrogenase: ald (HYI43_05630).
  L-Alanine <=> D-Alanine (R00401, EC 5.1.1.1). Catalysed by alanine racemase: alr (HYI43_04565), HYI43_07020.
  2,3-Dihydroxytoluene <=> 2-Hydroxy-6-keto-2,4-heptadienoate. 2,3-Dihydroxytoluene + Oxygen <=> 2-Hydroxy-6-keto-2,4-heptadienoate (R04089, EC 1.13.11.2). Catalysed by catechol 2,3-dioxygenase: HYI43_02570, HYI43_08005.
  Formate <=> CO2. Formate + NAD+ <=> H+ + CO2 + NADH (R00519, EC 1.17.1.9). Catalysed by formate dehydrogenase: HYI43_10490; formate dehydrogenase major subunit: fdhF (HYI43_03530).
  L-Citrulline <=> L-Arginine. L-Arginine + H2O <=> L-Citrulline + Ammonia (R00552, EC 3.5.3.6). Catalysed by arginine deiminase: arcA (HYI43_01655).
  N(omega)-Hydroxyarginine <=> Nitric oxide. 2 N(omega)-Hydroxyarginine + Reduced flavodoxin + 2 Oxygen <=> 2 L-Citrulline + 2 Nitric oxide + Oxidized flavodoxin + 2 H2O (R11713, EC 1.14.14.47). Catalysed by nitric-oxide synthase, bacterial: HYI43_04890.
  D-Arginine <=> 5-Guanidino-2-oxopentanoate. D-Arginine + 2-Oxo acid <=> 5-Guanidino-2-oxopentanoate + D-Amino acid (R02924, EC 2.6.1.21). Catalysed by D-alanine transaminase: dat.
  L-Arginine <=> N(omega)-Hydroxyarginine. 2 L-Arginine + 2 Reduced flavodoxin + 2 Oxygen <=> 2 N(omega)-Hydroxyarginine + 2 Oxidized flavodoxin + 2 H2O (R11712, EC 1.14.14.47). Catalysed by nitric-oxide synthase, bacterial: HYI43_04890.
  L-Citrulline <=> L-Arginine. 2 L-Arginine + 3 Reduced flavodoxin + 4 Oxygen <=> 2 L-Citrulline + 2 Nitric oxide + 3 Oxidized flavodoxin + 4 H2O (R11711, EC 1.14.14.47). Catalysed by nitric-oxide synthase, bacterial: HYI43_04890.
  Indole <=> L-Tryptophan. L-Serine + Indole <=> L-Tryptophan + H2O (R00674, EC 4.2.1.20). Catalysed by tryptophan synthase alpha chain: HYI43_07125; tryptophan synthase beta chain: trpB.
  Pyridoxamine phosphate <=> Pyridoxamine. ATP + Pyridoxamine <=> ADP + Pyridoxamine phosphate (R02493, EC 2.7.1.35). Catalysed by pyridoxine kinase: thiD.
  D-Glucono-1,5-lactone <=> beta-D-Glucose. beta-D-Glucose + NAD+ <=> D-Glucono-1,5-lactone + NADH + H+ (R01520, EC 1.1.1.47). Catalysed by glucose 1-dehydrogenase: HYI43_03755.
  D-Glucono-1,5-lactone <=> beta-D-Glucose. beta-D-Glucose + NADP+ <=> D-Glucono-1,5-lactone + NADPH + H+ (R01521, EC 1.1.1.47). Catalysed by glucose 1-dehydrogenase: HYI43_03755.
  D-Gluconic acid <=> 6-Phospho-D-gluconate. ATP + D-Gluconic acid <=> ADP + 6-Phospho-D-gluconate (R01737, EC 2.7.1.12). Catalysed by gluconokinase: gntK (HYI43_02675).
  O-Phospho-L-serine <=> L-Cysteine. O-Phospho-L-serine + Hydrogen sulfide <=> L-Cysteine + Orthophosphate (R07274, EC 2.5.1.47). Catalysed by cysteine synthase: cysK.
  Thiamine <=> 5-(2-Hydroxyethyl)-4-methylthiazole + 4-Amino-5-hydroxymethyl-2-methylpyrimidine. Thiamine + H2O <=> 4-Amino-5-hydroxymethyl-2-methylpyrimidine + 5-(2-Hydroxyethyl)-4-methylthiazole + H+ (R02133, EC 3.5.99.2). Catalysed by thiaminase (transcriptional activator TenA): tenA (HYI43_04475).
  N-Formyl-4-amino-5-aminomethyl-2-methylpyrimidine <=> 4-Amino-5-aminomethyl-2-methylpyrimidine. N-Formyl-4-amino-5-aminomethyl-2-methylpyrimidine + H2O <=> 4-Amino-5-aminomethyl-2-methylpyrimidine + Formate (R11313, EC 3.5.1.-). Catalysed by formylaminopyrimidine deformylase: HYI43_02730.
  4-Amino-5-aminomethyl-2-methylpyrimidine <=> 4-Amino-5-hydroxymethyl-2-methylpyrimidine. 4-Amino-5-aminomethyl-2-methylpyrimidine + H2O <=> 4-Amino-5-hydroxymethyl-2-methylpyrimidine + Ammonia (R09993, EC 3.5.99.2). Catalysed by thiaminase (transcriptional activator TenA): tenA.
  Thymine <=> Thymidine. Thymidine + Orthophosphate <=> Thymine + 2-Deoxy-D-ribose 1-phosphate (R01570, EC 2.4.2.2). Catalysed by pyrimidine-nucleoside phosphorylase: HYI43_04265.
  Thymidine <=> dTMP. ATP + Thymidine <=> ADP + dTMP (R01567, EC 2.7.1.21). Catalysed by thymidine kinase: HYI43_04355.
  Biotin <=> Biotinyl-5'-AMP. ATP + Biotin <=> Diphosphate + Biotinyl-5'-AMP (R01074, EC 6.3.4.15). Catalysed by BirA family transcriptional regulator, biotin operon repressor / biotin---[acetyl-CoA-carboxylase] ligase: HYI43_06770.
  Biotinyl-5'-AMP <=> Holo-[carboxylase]. Biotinyl-5'-AMP + Apo-[carboxylase] <=> AMP + Holo-[carboxylase] (R05145, EC 6.3.4.15). Catalysed by BirA family transcriptional regulator, biotin operon repressor / biotin---[acetyl-CoA-carboxylase] ligase: HYI43_06770.
  Urea <=> HCO3-. Urea + 2 H2O <=> HCO3- + 2 Ammonia (R13420, EC 3.5.1.5). Catalysed by urease subunit alpha: ureC (HYI43_01295); urease subunit beta: HYI43_01300; urease subunit gamma: HYI43_01305.
  Maltose <=> D-Glucose. Maltose + H2O <=> 2 D-Glucose (R00028, EC 3.2.1.20). Catalysed by alpha-glucosidase: HYI43_06555.
  Tetrahydrobiopterin <=> 7,8-Dihydrobiopterin. Tetrahydrobiopterin + NADP+ <=> 7,8-Dihydrobiopterin + NADPH + H+ (R11765, EC 1.5.1.3). Catalysed by dihydrofolate reductase: HYI43_06890.
  N-Acetylneuraminate <=> N-Acetyl-D-mannosamine. N-Acetylneuraminate <=> N-Acetyl-D-mannosamine + Pyruvate (R01811, EC 4.1.3.3). Catalysed by N-acetylneuraminate lyase: HYI43_01155.
  Reduced FMN <=> FMN. Reduced FMN + NADP+ <=> FMN + NADPH + H+ (R05706, EC 1.5.1.38). Catalysed by FMN reductase (NADPH): nfsA (HYI43_11825).
  Molybdoenzyme molybdenum cofactor <=> Guanylyl molybdenum cofactor. Molybdoenzyme molybdenum cofactor + GTP <=> Guanylyl molybdenum cofactor + Diphosphate (R11581, EC 2.7.7.77). Catalysed by molybdenum cofactor guanylyltransferase: mobA (HYI43_03695).
  5-Oxoproline <=> L-Glutamate. ATP + 5-Oxoproline + 2 H2O <=> ADP + Orthophosphate + L-Glutamate (R00251, EC 3.5.2.9). Catalysed by 5-oxoprolinase (ATP-hydrolysing) subunit A: pxpA (HYI43_06105).
  Propanoate <=> Propanoyl-CoA. ATP + Propanoate + CoA <=> AMP + Diphosphate + Propanoyl-CoA (R00925, EC 6.2.1.1). Catalysed by acetyl-CoA synthetase: acsA.
  Propanoate <=> Propanoyl phosphate. ATP + Propanoate <=> ADP + Propanoyl phosphate (R01353, EC 2.7.2.1). Catalysed by acetate kinase: HYI43_05615.
  D-Tagatose 6-phosphate <=> D-Tagatose 1,6-bisphosphate. D-Tagatose 6-phosphate + ATP <=> D-Tagatose 1,6-bisphosphate + ADP (R03236, EC 2.7.1.11, 2.7.1.144). Catalysed by 6-phosphofructokinase 1: pfkA; tagatose 6-phosphate kinase: HYI43_03980.
  D-Tagatose 1,6-bisphosphate <=> D-Glyceraldehyde 3-phosphate. D-Tagatose 1,6-bisphosphate <=> Glycerone phosphate + D-Glyceraldehyde 3-phosphate (R01069, EC 4.1.2.40). Catalysed by tagatose 1,6-diphosphate aldolase: lacD (HYI43_03985).
  D-Tagatose 6-phosphate <=> D-Tagatose 1,6-bisphosphate. CTP + D-Tagatose 6-phosphate <=> CDP + D-Tagatose 1,6-bisphosphate (R03237, EC 2.7.1.11). Catalysed by 6-phosphofructokinase 1: pfkA.
  D-Tagatose 6-phosphate <=> D-Tagatose 1,6-bisphosphate. UTP + D-Tagatose 6-phosphate <=> UDP + D-Tagatose 1,6-bisphosphate (R03238, EC 2.7.1.11). Catalysed by 6-phosphofructokinase 1: pfkA.
  D-Tagatose 6-phosphate <=> D-Tagatose 1,6-bisphosphate. ITP + D-Tagatose 6-phosphate <=> IDP + D-Tagatose 1,6-bisphosphate (R03239, EC 2.7.1.11). Catalysed by 6-phosphofructokinase 1: pfkA.
  myo-Inositol 4-phosphate <=> myo-Inositol. myo-Inositol 4-phosphate + H2O <=> myo-Inositol + Orthophosphate (R01186, EC 3.1.3.25). Catalysed by myo-inositol-1(or 4)-monophosphatase: HYI43_08680.
  Glycerone <=> Glycerone phosphate. Phosphoenolpyruvate + Glycerone <=> Pyruvate + Glycerone phosphate (R01012, EC 2.7.1.121). Catalysed by phosphoenolpyruvate---glycerone phosphotransferase subunit DhaK: dhaK (HYI43_10410); phosphoenolpyruvate---glycerone phosphotransferase subunit DhaL: dhaL (HYI43_10405).
  4-Aminobutyraldehyde <=> 4-Aminobutanoate. 4-Aminobutyraldehyde + NADP+ + H2O <=> 4-Aminobutanoate + NADPH + H+ (R01986, EC 1.2.1.3). Catalysed by aldehyde dehydrogenase (NAD+): HYI43_02560, HYI43_04340.
  4-Aminobutyraldehyde <=> 4-Aminobutanoate. 4-Aminobutyraldehyde + NAD+ + H2O <=> 4-Aminobutanoate + NADH + H+ (R02549, EC 1.2.1.3). Catalysed by aldehyde dehydrogenase (NAD+): HYI43_02560, HYI43_04340.
  Putrescine <=> N-Acetylputrescine. Acetyl-CoA + Putrescine <=> CoA + N-Acetylputrescine (R01154, EC 2.3.1.57). Catalysed by diamine N-acetyltransferase: HYI43_11585.
  3,4-Dihydroxymandelaldehyde <=> 3,4-Dihydroxyphenylethyleneglycol. 3,4-Dihydroxyphenylethyleneglycol + NAD+ <=> 3,4-Dihydroxymandelaldehyde + NADH + H+ (R04880, EC 1.1.1.1). Catalysed by alcohol dehydrogenase: HYI43_01550; alcohol dehydrogenase, propanol-preferring: adhP.
  L-Glutamate 5-semialdehyde <=> L-Glutamate. L-Glutamate 5-semialdehyde + NAD+ + H2O <=> L-Glutamate + NADH + H+ (R00245, EC 1.2.1.88). Catalysed by 1-pyrroline-5-carboxylate dehydrogenase: pruA.
  3'-Phosphoadenylyl sulfate <=> Adenylyl sulfate. 3'-Phosphoadenylyl sulfate + H2O <=> Adenylyl sulfate + Orthophosphate (R00508, EC 3.1.3.7). Catalysed by bifunctional oligoribonuclease and PAP phosphatase NrnA: HYI43_05655.
  Lactose <=> Lactose 6'-phosphate. Protein N(pi)-phospho-L-histidine + Lactose <=> Protein histidine + Lactose 6'-phosphate (R04393, EC 2.7.1.207). Catalysed by lactose PTS system EIIA component: HYI43_03990; lactose PTS system EIICB component: HYI43_03995.
  Lactose 6'-phosphate <=> D-Galactose 6-phosphate. Lactose 6'-phosphate + H2O <=> beta-D-Glucose + D-Galactose 6-phosphate (R03256, EC 3.2.1.85). Catalysed by 6-phospho-beta-galactosidase: lacG (HYI43_04000).
  D-Galactose 6-phosphate <=> D-Tagatose 6-phosphate (R03240, EC 5.3.1.26). Catalysed by galactose-6-phosphate isomerase: lacA (HYI43_03970), lacB (HYI43_03975).
  Raffinose <=> Melibiose. Raffinose + H2O <=> Melibiose + D-Fructose (R02410, EC 3.2.1.26). Catalysed by beta-fructofuranosidase: HYI43_01885, HYI43_04730.
  Stachyose <=> D-Gal alpha 1->6D-Gal alpha 1->6D-Glucose. Stachyose + H2O <=> D-Gal alpha 1->6D-Gal alpha 1->6D-Glucose + D-Fructose (R03635, EC 3.2.1.26). Catalysed by beta-fructofuranosidase: HYI43_01885, HYI43_04730.
  sn-Glycerol 3-phosphate <=> Glycerone phosphate. sn-Glycerol 3-phosphate + NAD+ <=> Glycerone phosphate + NADH + H+ (R00842, EC 1.1.1.94). Catalysed by glycerol-3-phosphate dehydrogenase (NAD(P)+): HYI43_06690.
  sn-Glycerol 3-phosphate <=> Glycerone phosphate. sn-Glycerol 3-phosphate + NADP+ <=> Glycerone phosphate + NADPH + H+ (R00844, EC 1.1.1.94). Catalysed by glycerol-3-phosphate dehydrogenase (NAD(P)+): HYI43_06690.
  sn-Glycerol 3-phosphate <=> Glycerol. ATP + Glycerol <=> ADP + sn-Glycerol 3-phosphate (R00847, EC 2.7.1.30). Catalysed by glycerol kinase: glpK (HYI43_07470).
  sn-Glycerol 3-phosphate <=> Glycerone phosphate. sn-Glycerol 3-phosphate + FAD <=> Glycerone phosphate + FADH2 (R00848, EC 1.1.5.3). Catalysed by glycerol-3-phosphate dehydrogenase: HYI43_07465.
